Gut microbiome atlas model msp_0080: Inositol phosphate metabolism
Organism: Prevotellamassilia timonensis (metagenomic species pangenome msp_0080)
8 reactions.
The model file names no subsystems; reactions are grouped by the subsystem or pathway that their identifiers have in BiGG, VMH, KEGG or MetaCyc, so a group may be only a fragment of its pathway.

- H2O + Inositol 4-phosphate => Phosphate + H+ + L-Inositol in the cytosol. myo-Inositol 4-phosphate phosphahydrolase (EC 3.1.3.25), no gene assigned.
- 2-Inosose => H2O + DKDI in the cytosol. 2,4,6/3,5-Pentahydroxycyclohexanone hydro-lyase (EC 4.2.1.44), no gene assigned.
- H2O + Phytate => Phosphate + H+ + Inositol 1,2,4,5,6-pentakisphosphate in the cytosol. myo-Inositol-hexakisphosphate 3-phosphohydrolase (EC 3.1.3.8, 3.1.3.62), no gene assigned.
- H2O + Inositol 1,3,4,5-tetrakisphosphate => Phosphate + H+ + Ins(1,4,5)P3 in the cytosol. D-myo-Inositol 1,3,4,5-tetrakisphosphate 3-phosphohydrolase (EC 3.1.3.62), no gene assigned.
- ATP + 5-Dehydro-2-deoxy-D-gluconate => ADP + DKHP in the cytosol. ATP:5-dehydro-2-deoxy-D-gluconate 6-phosphotransferase (EC 2.7.1.92), no gene assigned.
- H2O + 1-Phosphatidyl-myo-inositol => Inositol 1-phosphate + 1,2-Diacyl-sn-glycerol in the cytosol. 1-Phosphatidyl-D-myo-inositol inositolphosphohydrolase (EC 3.1.4.3, 4.6.1.13), no gene assigned.
- H2O + Inositol 1-phosphate => Phosphate + H+ + L-Inositol in the cytosol. myo-Inositol 1-phosphate phosphahydrolase (EC 3.1.3.25), no gene assigned.
- ATP + 1-Phosphatidyl-myo-inositol => ADP + Phosphatidylinositol 4-phosphate in the cytosol. ATP:1-Phosphatidyl-1D-myo-inositol 4-phosphotransferase (EC 2.7.1.67), no gene assigned.